C5-Branched dibasic acid metabolism - Streptococcus pneumoniae D39 (virulent serotype 2)
KEGG pathway spd00660
Organism: Streptococcus pneumoniae D39 (virulent serotype 2) (Prokaryotes > Bacteria > Bacilli > Streptococcus)
Derived from the reference map by orthology, which does not show that the pathway is active here.
Class: Metabolism > Carbohydrate metabolism

[Reactions]
  (R)-2-Methylmalate <=> 2-Methylmaleate. (R)-2-Methylmalate <=> 2-Methylmaleate + H2O (R03896, EC 4.2.1.35). Catalysed by 3-isopropylmalate/(R)-2-methylmalate dehydratase small subunit: SPD_1113.
  2-Methylmaleate <=> D-erythro-3-Methylmalate. 2-Methylmaleate + H2O <=> D-erythro-3-Methylmalate (R03898, EC 4.2.1.35). Catalysed by 3-isopropylmalate/(R)-2-methylmalate dehydratase small subunit: SPD_1113.
  D-erythro-3-Methylmalate <=> 2-Oxobutanoate. 2-Oxobutanoate + CO2 + NADH + H+ <=> D-erythro-3-Methylmalate + NAD+ (R00994, EC 1.1.1.85). Catalysed by 3-isopropylmalate dehydrogenase: leuB (SPD_1115).
  Pyruvate => (S)-2-Acetolactate. (S)-2-Acetolactate + CO2 <=> 2 Pyruvate (R00226, EC 2.2.1.6). Catalysed by acetolactate synthase I/II/III large subunit: ilvB (SPD_0404); acetolactate synthase I/III small subunit: ilvN (SPD_0405).
  (S)-2-Acetolactate => (R)-Acetoin. (S)-2-Acetolactate <=> (R)-Acetoin + CO2 (R02948, EC 4.1.1.5). Catalysed by acetolactate decarboxylase: budA (SPD_1224).
